Cholesterol metabolism in Enterococcus faecalis SF21520
Subsystem of AGORA2 Enterococcus faecalis SF21520, a genome-scale metabolic model of Enterococcus faecalis SF21520, version 2.01. It holds 4 reactions and 5 genes.

1. Dimethylallyltranstransferase, EC 2.5.1.1
   Dimethylallyl diphosphate + Isopentenyl diphosphate -> Geranyl diphosphate + Diphosphate  (cytosol)
   Genes: unknown gene and WQ3_RS09220 and unknown genes

2. Geranyltranstransferase, EC 2.5.1.10
   Geranyl diphosphate + Isopentenyl diphosphate -> Farnesyl diphosphate + Diphosphate  (cytosol)
   Genes: unknown genes and WQ3_RS09220 and unknown gene

3. Farnesyltranstransferase, EC 2.5.1.29
   Farnesyl diphosphate + Isopentenyl diphosphate -> 2-trans,6-trans,10-trans-geranylgeranyl diphosphate(3-) + Diphosphate  (cytosol)
   Genes: (WQ3_RS19600 or WQ3_RS14180) or WQ3_RS19595

4. Farnesyltranstransferase (Trans, Trans, Cis-Geranylgeranyl Diphosphate-Generating), EC 2.5.1.-
   Farnesyl diphosphate + Isopentenyl diphosphate -> Diphosphate + trans,trans,cis-Geranylgeranyl diphosphate  (cytosol)
   Genes: WQ3_RS15735